Lipopolysaccharide biosynthesis - Chryseobacterium sp. T16E-39
KEGG pathway chry00540
Organism: Chryseobacterium sp. T16E-39 (Prokaryotes > Bacteria > Bacteroidota > Chryseobacterium)
Genes are placed on KEGG's reference pathway by orthology. The organism may not use every step.
Class: Metabolism > Glycan biosynthesis and metabolism

## KDO2-lipid A biosynthesis, Raetz pathway, LpxL-LpxM type (module M00060, partly present)
1. UDP-N-acetyl-alpha-D-glucosamine => UDP-3-O-(3-hydroxytetradecanoyl)-N-acetylglucosamine. (3R)-3-Hydroxytetradecanoyl-[acyl-carrier protein] + UDP-N-acetyl-alpha-D-glucosamine <=> Acyl-carrier protein + UDP-3-O-(3-hydroxytetradecanoyl)-N-acetylglucosamine (R04567, EC 2.3.1.129). Catalysed by UDP-N-acetylglucosamine acyltransferase: CEY12_09560.
2. UDP-3-O-(3-hydroxytetradecanoyl)-N-acetylglucosamine => UDP-3-O-(3-hydroxytetradecanoyl)-D-glucosamine. UDP-3-O-(3-hydroxytetradecanoyl)-N-acetylglucosamine + H2O <=> UDP-3-O-(3-hydroxytetradecanoyl)-D-glucosamine + Acetate (R04587, EC 3.5.1.108). Catalysed by UDP-3-O-[3-hydroxymyristoyl] N-acetylglucosamine deacetylase / 3-hydroxyacyl-[acyl-carrier-protein] dehydratase: CEY12_09565.
3. UDP-3-O-(3-hydroxytetradecanoyl)-D-glucosamine => UDP-2,3-bis(3-hydroxytetradecanoyl)glucosamine. UDP-3-O-(3-hydroxytetradecanoyl)-D-glucosamine + (3R)-3-Hydroxytetradecanoyl-[acyl-carrier protein] <=> UDP-2,3-bis(3-hydroxytetradecanoyl)glucosamine + Acyl-carrier protein (R04550, EC 2.3.1.191). Catalysed by UDP-3-O-[3-hydroxymyristoyl] glucosamine N-acyltransferase: CEY12_09550, lpxD (CEY12_09570).
4. UDP-2,3-bis(3-hydroxytetradecanoyl)glucosamine => Lipid X. UDP-2,3-bis(3-hydroxytetradecanoyl)glucosamine + H2O <=> UMP + Lipid X (R04549, EC 3.6.1.54). Catalysed by UDP-2,3-diacylglucosamine hydrolase: CEY12_10315.
5. UDP-2,3-bis(3-hydroxytetradecanoyl)glucosamine + Lipid X => Lipid A disaccharide. UDP-2,3-bis(3-hydroxytetradecanoyl)glucosamine + Lipid X <=> UDP + Lipid A disaccharide (R04606, EC 2.4.1.182). Catalysed by lipid-A-disaccharide synthase: CEY12_11955.
6. Lipid A disaccharide => 2,3,2'3'-Tetrakis(3-hydroxytetradecanoyl)-D-glucosaminyl-1,6-beta-D-glucosamine 1,4'-bisphosphate. ATP + Lipid A disaccharide <=> ADP + 2,3,2'3'-Tetrakis(3-hydroxytetradecanoyl)-D-glucosaminyl-1,6-beta-D-glucosamine 1,4'-bisphosphate (R04657, EC 2.7.1.130). Catalysed by tetraacyldisaccharide 4'-kinase: lpxK (CEY12_11480).
7. 2,3,2'3'-Tetrakis(3-hydroxytetradecanoyl)-D-glucosaminyl-1,6-beta-D-glucosamine 1,4'-bisphosphate => 3-Deoxy-D-manno-octulosonyl-lipid IV(A). 2,3,2'3'-Tetrakis(3-hydroxytetradecanoyl)-D-glucosaminyl-1,6-beta-D-glucosamine 1,4'-bisphosphate + CMP-3-deoxy-D-manno-octulosonate <=> 3-Deoxy-D-manno-octulosonyl-lipid IV(A) + CMP (R04658, EC 2.4.99.12). Catalysed by 3-deoxy-D-manno-octulosonic-acid transferase: CEY12_12115.
8. 3-Deoxy-D-manno-octulosonyl-lipid IV(A) => KDO2-lipid IVA. 3-Deoxy-D-manno-octulosonyl-lipid IV(A) + CMP-3-deoxy-D-manno-octulosonate <=> KDO2-lipid IVA + CMP (R05074, EC 2.4.99.13). Catalysed by 3-deoxy-D-manno-octulosonic-acid transferase: CEY12_12115.
9. KDO2-lipid IVA => Lauroyl-KDO2-lipid IV(A). Dodecanoyl-[acyl-carrier protein] + KDO2-lipid IVA <=> Lauroyl-KDO2-lipid IV(A) + Acyl-carrier protein (R05146, EC 2.3.1.241). Catalysed by Kdo2-lipid IVA lauroyltransferase/acyltransferase: CEY12_05105.
10. Lauroyl-KDO2-lipid IV(A) => KDO2-lipid A. Reaction R05075. No gene is listed for this step.

## Further reactions
- D-Arabinose 5-phosphate => 3-Deoxy-D-manno-octulosonate 8-phosphate. 3-Deoxy-D-manno-octulosonate 8-phosphate + Orthophosphate <=> Phosphoenolpyruvate + D-Arabinose 5-phosphate + H2O (R03254, EC 2.5.1.55). Catalysed by 2-dehydro-3-deoxyphosphooctonate aldolase (KDO 8-P synthase): CEY12_04570.
- 3-Deoxy-D-manno-octulosonate 8-phosphate => 3-Deoxy-D-manno-octulosonate. 3-Deoxy-D-manno-octulosonate 8-phosphate + H2O <=> 3-Deoxy-D-manno-octulosonate + Orthophosphate (R03350, EC 3.1.3.45). Catalysed by 3-deoxy-D-manno-octulosonate 8-phosphate phosphatase (KDO 8-P phosphatase): CEY12_14460.
- 3-Deoxy-D-manno-octulosonate => CMP-3-deoxy-D-manno-octulosonate. CTP + 3-Deoxy-D-manno-octulosonate <=> Diphosphate + CMP-3-deoxy-D-manno-octulosonate (R03351, EC 2.7.7.38). Catalysed by 3-deoxy-manno-octulosonate cytidylyltransferase (CMP-KDO synthetase): kdsB (CEY12_04665).
- Octadecanoyl-[acyl-carrier protein] + H. pylori KDO2-lipid IVA <=> Stearoyl-KDO2-lipid IVA + Acyl-carrier protein (R12193, EC 2.3.1.-). Catalysed by Kdo2-lipid IVA lauroyltransferase/acyltransferase: CEY12_05105.
- D-Arabinose 5-phosphate <=> D-Ribulose 5-phosphate (R01530, EC 5.3.1.13). Catalysed by arabinose-5-phosphate isomerase: CEY12_05405.
- 3-Deoxy-D-manno-octulosonyl-lipid IV(A) + CMP-3-deoxy-D-manno-octulosonate <=> Di[3-deoxy-D-manno-octulosonyl]-lipid IV(A) + CMP (R06285, EC 2.4.99.13). Catalysed by 3-deoxy-D-manno-octulosonic-acid transferase: CEY12_12115.
